Carbohydrate Metabolism: Galactose Metabolism in an organism or community that the file does not name
Subsystem of Model Exported from COBRA Toolbox (Diogo-Antunes/MastersProject), a genome-scale metabolic model of an organism or community that the file does not name. It holds 7 reactions and 10 genes.

1. B-galactosidase, EC 3.2.1.108, 3.2.1.23
   H2O-H2O + Lactose → D-Galactose + D-Glucose  (cytosol)
   Genes: L_RS10405
   Evidence: PMID 29147021, 25527553, 29020004

2. Aldose 1 epimerase, EC 5.1.3.3
   D-Galactose ⇌ Alpha-D-galactose  (cytosol)
   Genes: L_RS07865 or L_RS10425 or L_RS08490
   Evidence: PMID 23974365, 32194617, 29147021, 25527553

3. Galactokinase, EC 2.7.1.6
   Alpha-D-galactose + ATP ⇌ ADP + Alpha-D-Galactose-1-phosphate + H+  (cytosol)
   Genes: L_RS10420
   Evidence: PMID 23974365, 32194617, 25527553, 30625152, 29020004

4. Galactose 1 phosphate uridylyltransferase, EC 2.7.7.10, 2.7.7.64
   Alpha-D-Galactose-1-phosphate + H+ + UTP ⇌ Diphosphate + UDPgalactose  (cytosol)
   Genes: L_RS10415
   Evidence: PMID 23974365, 32194617

5. UDPglucose 4-epimerase, EC 5.1.3.2
   UDPglucose ⇌ UDPgalactose  (cytosol)
   Genes: L_RS10400 or L_RS01135
   Evidence: PMID 23974365, 32194617, 29147021, 25527553, 29020004

6. UDPglucose--hexose-1-phosphate uridylyltransferase, EC 2.7.7.12
   Alpha-D-Galactose-1-phosphate + UDPglucose → D-Glucose-1-phosphate + UDPgalactose  (cytosol)
   Genes: L_RS10415
   Evidence: PMID 32194617, 29147021, 25527553, 30625152

7. Phosphofructokinase (D-tagatose 6-phosphate), EC 2.7.1.11, 2.7.1.144, 2.7.1.56
   ATP + D-Tagatose-6-phosphate → ADP + H+ + D-Tagatose-1,6-biphosphate  (cytosol)
   Genes: L_RS05030 or L_RS06985
   Evidence: PMID 23974365, 32194617, 25527553, 29020004